Mannose Metabolism (SMP0417376)

Organism: Acetomicrobium hydrogeniformans
Category: Metabolite Pathway / Metabolic
Propagated by homology from SMP0000842

Summary
Escherichia coli can utilize D-mannose for its sole carbon and energy source. Alpha-D-mannose is introduced into the cytoplasm through a mannose PTS permease. A phosphotransferase system (PTS) takes up mannose producing D-mannose-6-phosphate which is then converted to D-fructose-6-phosphate via an isomerase. D-fructose-6-phosphate is an intermediate of glycolysis and can enter the pathways of metabolism. The first two enzymes in the pathway catalyze isomerizations that interconvert phosphorylated aldohexoses (β-D-glucose-6-phosphate, D-mannose-6-phosphate) and phosphorylated ketohexoses (D-fructose-6-phosphate). The reaction catalyzed by mannose-6-phosphate isomerase that produces D-mannose-6-phosphate is the first committed step in the biosynthesis of the activated mannose donor GDP-α-D-mannose. D-mannose-6-phosphate is then converted to GDP-D-mannose by the interaction of phosphomannomutase and mannose-1-phosphate guanylyltransferase. GDP-D-mannose produces GDP-L-fucose beginning with the dehydration to GDP-4-dehydro-6-deoxy-D-mannose. GDP-fucose is synthesized by a two step epimerase and reductase of GDP-4-dehydro-6-deoxy-D-mannose. L-fucose then enters the colanic acid building blocks biosynthesis pathway.